One subsystem of filtered-Reactions.tbl (DriesClose/Validation-PaRMMoSaHN), a genome-scale metabolic model of an organism or community that the file does not name: 3 reactions and 5 genes.

reaction | equation | compartment | EC | gene rule | PMID
1-Deoxy-D-xylulose-5-phosphate pyruvate-lyase (carboxylating) | H+ + Pyruvate + Glyceraldehyde3-phosphate => CO2 + 1-deoxy-D-xylulose5-phosphate | cytosol | 2.2.1.7, 4.1.3.37 | MAHDIM_08040 or MAHDIM_09425 | -
RXN-9787 | L-Cysteine + a [ThiI sulfur-carrier protein]-L-cysteine => L-Alanine + a ThiI persulfide | cytosol | 2.8.1.7 | MAHDIM_02960 or MAHDIM_10165 or MAHDIM_10810 | -
RXN-9788 | 2 Reducedferredoxin + a ThiI persulfide + Adenylated-ThiS-Proteins => AMP + 2 Oxidizedferredoxin + a [ThiI sulfur-carrier protein]-L-cysteine + C-terminal Gly-NH-CH(2)-C(O)SH residue | cytosol | 2.8.1.7 | MAHDIM_02960 or MAHDIM_10165 or MAHDIM_10810 | -

Genes: MAHDIM_08040, MAHDIM_09425, MAHDIM_02960, MAHDIM_10165, MAHDIM_10810

Subsystem: thiazole component of thiamine diphosphate biosynthesis II